Ubiquinone and other terpenoid-quinone biosynthesis in Gemella morbillorum
Subsystem of 29391.22 (emmamglass/Bacterial_Pathogens_GENRE_Database), a genome-scale metabolic model of Gemella morbillorum. It holds 12 reactions and 8 genes.
The model file names no subsystems; reactions are grouped by the subsystem or pathway that their identifiers have in BiGG, VMH, KEGG or MetaCyc, so a group may be only a fragment of its pathway.
The model names genes by KEGG entries, such as gmo:NCTC11323_00845. These are probably homologs, not this organism's own genes.

- L-Tyrosine + 2-Oxoglutarate ⇌ p-hydroxyphenylpyruvate + L-Glutamate in the cytosol. Tyrosine Transaminase (EC 2.6.1.1, 2.6.1.5, 2.6.1.57), encoded by gmo:NCTC11323_00845 or mdv:C5Q96_00430.
- 1-4-Dihydroxy-2-naphthoate + Phytyl diphosphate → Demethylphylloquinone + CO2 + PPi + 2 H+ in the cytosol. rxn04673 (EC 2.5.1.-), encoded by gmo:NCTC11323_00292.
- S-Adenosyl-L-methionine + Demethylphylloquinone → Vitamin K1 + S-Adenosyl-homocysteine + H+ in the cytosol. rxn04674 (EC 2.1.1.163), encoded by cja:CJA_0102 or chd:Calhy_2334 or mac:MA_4347.
- 2-Octaprenyl-3-methyl-5-hydroxy-6-methoxy-1,4-benzoquinone + S-Adenosyl-L-methionine ⇌ Ubiquinone-8 + S-Adenosyl-homocysteine + 3 H+ in the cytosol. R05614 (EC 2.1.1.64), encoded by abao:BEQ56_10890.
- 2-Octaprenyl-6-hydroxyphenol + S-Adenosyl-L-methionine ⇌ 2-Octaprenyl-6-methoxyphenol + S-Adenosyl-homocysteine + H+ in the cytosol. S-Adenosyl-L-Methionine:3-(All-Trans-Octaprenyl)Benzene-1,2-Diol 2-O-Methyltransferase (EC 2.1.1.222), encoded by abao:BEQ56_10890.
- 3-Polyprenylcatechol + S-Adenosyl-L-methionine ⇌ 2-Polyprenyl-6-methoxyphenol + S-Adenosyl-homocysteine + H+ in the cytosol. S-Adenosyl-L-Methionine:3-Polyprenylcatechol 1-O-Methyltransferase; (EC 2.1.1.-, 2.1.1.222), encoded by abao:BEQ56_10890.
- 2-Polyprenyl-3-methyl-5-hydroxy-6-methoxy-1,4-benzoquinone + S-Adenosyl-L-methionine ⇌ Q + S-Adenosyl-homocysteine in the cytosol. R08781 (EC 2.1.1.114, 2.1.1.64), encoded by abao:BEQ56_10890.
- 2-Polyprenyl-6-methoxy-1,4-benzoquinone + S-Adenosyl-L-methionine ⇌ 2-Polyprenyl-3-methyl-6-methoxy-1,4-benzoquinone + S-Adenosyl-homocysteine + H+ in the cytosol. R08774 (EC 2.1.1.201), encoded by cja:CJA_0102 or chd:Calhy_2334 or mac:MA_4347.
- S-Adenosyl-L-methionine + 2dmmq7 ⇌ mql7 + S-Adenosyl-homocysteine + H+ in the cytosol. S-Adenosyl-L-Methione:Demethylmenaquinone Methyltransferase (EC 2.1.1.163), encoded by cja:CJA_0102 or chd:Calhy_2334 or mac:MA_4347.
- Demethylmenaquinol + S-Adenosyl-L-methionine ⇌ Menaquinol + S-Adenosyl-homocysteine + H+ in the cytosol. S-adenosyl-L-methione:demethylmenaquinol methyltransferase (EC 2.1.1.163), encoded by cja:CJA_0102 or chd:Calhy_2334 or mac:MA_4347.
- Chorismate ⇌ Isochorismate in the cytosol. Menf (EC 5.4.4.2, 5.4.99.6), encoded by gmo:NCTC11323_01208.
- 2-Octaprenyl-6-methoxy-1,4-benzoquinone + S-Adenosyl-L-methionine → 2-Octaprenyl-3-methyl-6-methoxy-1,4-benzoquinone + S-Adenosyl-homocysteine + H+ in the cytosol. rxn03397_c (EC 2.1.1.201), encoded by cja:CJA_0102 or chd:Calhy_2334 or mac:MA_4347.

Genes: gmo:NCTC11323_00845, mdv:C5Q96_00430, gmo:NCTC11323_00292, gmo:NCTC11323_01208, abao:BEQ56_10890, cja:CJA_0102, chd:Calhy_2334, mac:MA_4347